One subsystem of 1262887.0 (lanl/friendlyNets), a genome-scale metabolic model of Eubacterium sp. CAG:252: 6 reactions and 7 genes.
The model file names no subsystems; reactions are grouped by the subsystem or pathway that their identifiers have in BiGG, VMH, KEGG or MetaCyc, so a group may be only a fragment of its pathway.

- ATP + Glucose-1-phosphate => ADPglucose + PPi in the cytosol. ATP:alpha-D-glucose-1-phosphate adenylyltransferase (EC 2.7.7.27), encoded by CDB67500.1 and CDB67499.1.
- Phosphate + Maltose <=> beta-D-Glucose 1-phosphate + D-Glucose in the cytosol. Maltose:phosphate 1-beta-D-glucosyltransferase (EC 2.4.1.8), encoded by CDB67455.1 or CDB68808.1.
- Maltose + Maltotetraose <=> D-Glucose + Maltopentaose in the cytosol. Amylomaltase (maltotetraose) (EC 2.4.1.25, 2.4.1.8, 3.2.1.20), encoded by CDB67189.1.
- Maltose + Maltopentaose <=> Maltohexaose + D-Glucose in the cytosol. Amylomaltase (maltopentaose) (EC 2.4.1.25, 2.4.1.8, 3.2.1.20), encoded by CDB67189.1.
- Amylotriose + Maltose <=> D-Glucose + Maltotetraose in the cytosol. Amylomaltase (maltotriose) (EC 2.4.1.25, 2.4.1.8, 3.2.1.20), encoded by CDB67189.1.
- CTP + Glucose-1-phosphate => PPi + CDP-glucose in the cytosol. CTP:alpha-D-glucose-1-phosphate cytidylyltransferase (EC 2.7.7.33), encoded by CDB68207.1 or CDB67331.1.

Genes: CDB67189.1, CDB67500.1, CDB67499.1, CDB67455.1, CDB68808.1, CDB68207.1, CDB67331.1

Subsystem: Starch and sucrose metabolism